Organism: Mus musculus
Category: Metabolite Pathway / Metabolic

## Summary
A triglyceride (TG, triacylglycerol, TAG, or triacylglyceride) is an ester derived from glycerol and three fatty acids. Triglycerides are the main constituents of body fat in humans and other animals, as well as vegetable fat. They are also present in the blood to enable the bidirectional transference of adipose fat and blood glucose from the liver, and are a major component of human skin oils. (Wikipedia) De novo biosynthesis of triglycerides is also known as the phosphatidic acid pathway, and it is mainly associated with the liver and adipose tissue. All membrane-localized enzymes are coloured dark green in the image. First, dihydroxyacetone phosphate (or glycerone phosphate) from glycolysis is used by the cytosolic enzyme glycerol-3-phosphate dehydrogenase [NAD(+)] to synthesize sn-glycerol 3-phosphate. Second, the mitochondrial outer membrane enzyme glycerol-3-phosphate acyltransferase esterifies an acyl-group to the sn-1 position of sn-glycerol 3-phosphate to form 1-acyl-sn-glycerol 3-phosphate (lysophosphatidic acid or LPA). The next three steps are localized to the endoplasmic reticulum membrane. The enzyme 1-acyl-sn-glycerol-3-phosphate acyltransferase converts LPA into phosphatidic acid (1,2-diacyl-sn-glycerol 3-phosphate) by esterifying an acyl-group to the sn-2 position of the glycerol backbone. Next, magnesium-dependent phosphatidate phosphatase catalyzes the conversion of phosphatidic acid into diacylglycerol. Last, the enzyme diacylglycerol O-acyltransferase synthesizes triacylglycerol from diacylglycerol and a fatty acyl-CoA.

## Reactions among these elements
1. Dihydroxyacetone phosphate + NADH => Glycerol 3-phosphate + NAD; catalyst: Glycerol-3-phosphate dehydrogenase [NAD(+)], cytoplasmic (Gpd1)
2. Isoeicosanoyl-CoA + Glycerol 3-phosphate => Coenzyme A + LysoPA(i-20:0/0:0); catalyst: Glycerol-3-phosphate acyltransferase (Gpam)
3. LysoPA(i-20:0/0:0) + Decanoyl-CoA => Coenzyme A + PA(i-20:0/10:0); catalyst: 1-Acyl-sn-glycerol-3-phosphate acyltransferase
4. PA(i-20:0/10:0) + Water => DG(i-20:0/10:0/0:0) + Phosphate; catalyst: Phosphatidate phosphatase
5. DG(i-20:0/10:0/0:0) + Anteisopentadecanoyl-CoA => TG(i-20:0/10:0/a-15:0) + Coenzyme A; catalyst: Diacylglycerol O-acyltransferase

## Proteins
Glycerol-3-phosphate dehydrogenase [NAD(+)], cytoplasmic (Gpd1, P13707)

## Metabolites
Anteisopentadecanoyl-CoA; Coenzyme A; Decanoyl-CoA; DG(i-20:0/10:0/0:0); Dihydroxyacetone phosphate; Glycerol 3-phosphate; Hydrogen Ion; Isoeicosanoyl-CoA; LysoPA(i-20:0/0:0); NAD; NADH; PA(i-20:0/10:0); Phosphate; TG(i-20:0/10:0/a-15:0); Water

## References
PMID 3027100, PMID 3755721, PMID 3015943, PMID 1721057, PMID 16682971, PMID 16141072, PMID 9299423, PMID 14656967, PMID 15367102, PMID 11792863, PMID 11138012, PMID 9789033

Pathway: De Novo Triacylglycerol Biosynthesis TG(i-20:0/10:0/a-15:0) (SMP0147496)